Fructose and mannose metabolism in Ruminococcus torques ATCC 27756
Subsystem of AGORA 1.03 Ruminococcus torques ATCC 27756, a genome-scale metabolic model of Ruminococcus torques ATCC 27756. It holds 3 reactions and 1 gene.

1. D-Fructose 1-Phosphate D-Glyceraldehyde-3-Phosphate-Lyase (FBA2), EC 4.1.2.13
   D-Fructose 1-phosphate <=> Dihydroxyacetone phosphate + D-Glyceraldehyde  (cytosol)
   Genes: 411460.6.peg.2026

2. Hexokinase (D-Mannose:ATP) (HEX4), EC 2.7.1.1, 2.7.1.7
   ATP + D-Mannose => ADP + H+ + D-Mannose 6-phosphate  (cytosol)

3. Mannose-6-Phosphate Isomerase (MAN6PI), EC 5.3.1.8
   D-Mannose 6-phosphate <=> D-Fructose 6-phosphate  (cytosol)